One subsystem of SRR9274575.asm1 (Gibbons-Lab/2021_microbiome_course_data), a genome-scale metabolic model of an organism or community that the file does not name: 206 reactions and 95 genes (part 1 of 2).
The model file names no subsystems; reactions are grouped by the subsystem or pathway that their identifiers have in BiGG, VMH, KEGG or MetaCyc, so a group may be only a fragment of its pathway.

- 1,2-Diacyl-sn-glycerol (ditetradecanoyl, n-C14:0) [periplasm] -> 1,2-Diacyl-sn-glycerol (ditetradecanoyl, n-C14:0) [cytosol]. 1,2 diacylglycerol transport via flipping (periplasm to cytoplasm, n-C14:0), no gene assigned.
- 1,2-Diacyl-sn-glycerol (ditetradec-7-enoyl, n-C14:1) [periplasm] -> 1,2-Diacyl-sn-glycerol (ditetradec-7-enoyl, n-C14:1) [cytosol]. 1,2 diacylglycerol transport via flipping (periplasm to cytoplasm, n-C14:1), no gene assigned.
- 1,2-Diacyl-sn-glycerol (dihexadecanoyl, n-C16:0) [periplasm] -> 1,2-Diacyl-sn-glycerol (dihexadecanoyl, n-C16:0) [cytosol]. 1,2 diacylglycerol transport via flipping (periplasm to cytoplasm, n-C16:0), no gene assigned.
- 1,2-Diacyl-sn-glycerol (dihexadec-9-enoyl, n-C16:1) [periplasm] -> 1,2-Diacyl-sn-glycerol (dihexadec-9-enoyl, n-C16:1) [cytosol]. 1,2 diacylglycerol transport via flipping (periplasm to cytoplasm, n-C16:1), no gene assigned.
- 1,2-Diacyl-sn-glycerol (dioctadecanoyl, n-C18:0) [periplasm] -> 1,2-Diacyl-sn-glycerol (dioctadecanoyl, n-C18:0) [cytosol]. 1,2 diacylglycerol transport via flipping (periplasm to cytoplasm, n-C18:0), no gene assigned.
- 1,2-Diacyl-sn-glycerol (dioctadec-11-enoyl, n-C18:1) [periplasm] -> 1,2-Diacyl-sn-glycerol (dioctadec-11-enoyl, n-C18:1) [cytosol]. 1,2 diacylglycerol transport via flipping (periplasm to cytoplasm, n-C18:1), no gene assigned.
- 2,5-diketo-D-gluconate [periplasm] + H+ [periplasm] -> 2,5-diketo-D-gluconate [cytosol] + H+ [cytosol]. 2 5 diketo D gluconate transport via proton symport  reversible  periplasm, no gene assigned.
- 2-Acyl-sn-glycero-3-phosphoethanolamine (n-C12:0) [periplasm] -> 2-Acyl-sn-glycero-3-phosphoethanolamine (n-C12:0) [cytosol]. 2-Acyl-sn-glycero-3-phosphoethanolamine (n-C12:0) transporter via facilitated diffusion (periplasm), no gene assigned.
- 2-Acyl-sn-glycero-3-phosphoethanolamine (n-C14:0) [periplasm] -> 2-Acyl-sn-glycero-3-phosphoethanolamine (n-C14:0) [cytosol]. 2-Acyl-sn-glycero-3-phosphoethanolamine (n-C14:0) transporter via facilitated diffusion (periplasm), no gene assigned.
- 2-Acyl-sn-glycero-3-phosphoethanolamine (n-C14:1) [periplasm] -> 2-Acyl-sn-glycero-3-phosphoethanolamine (n-C14:1) [cytosol]. 2-Acyl-sn-glycero-3-phosphoethanolamine (n-C14:1) transporter via facilitated diffusion (periplasm), no gene assigned.
- 2-Acyl-sn-glycero-3-phosphoethanolamine (n-C16:0) [periplasm] -> 2-Acyl-sn-glycero-3-phosphoethanolamine (n-C16:0) [cytosol]. 2-Acyl-sn-glycero-3-phosphoethanolamine (n-C16:0) transporter via facilitated diffusion (periplasm), no gene assigned.
- 2-Acyl-sn-glycero-3-phosphoethanolamine (n-C16:1) [periplasm] -> 2-Acyl-sn-glycero-3-phosphoethanolamine (n-C16:1) [cytosol]. 2-Acyl-sn-glycero-3-phosphoethanolamine (n-C16:1) transporter via facilitated diffusion (periplasm), no gene assigned.
- 2-Acyl-sn-glycero-3-phosphoethanolamine (n-C18:0) [periplasm] -> 2-Acyl-sn-glycero-3-phosphoethanolamine (n-C18:0) [cytosol]. 2-Acyl-sn-glycero-3-phosphoethanolamine (n-C18:0) transporter via facilitated diffusion (periplasm), no gene assigned.
- 2-Acyl-sn-glycero-3-phosphoethanolamine (n-C18:1) [periplasm] -> 2-Acyl-sn-glycero-3-phosphoethanolamine (n-C18:1) [cytosol]. 2-Acyl-sn-glycero-3-phosphoethanolamine (n-C18:1) transporter via facilitated diffusion (periplasm), no gene assigned.
- 2-Acyl-sn-glycero-3-phosphoglycerol (n-C12:0) [periplasm] -> 2-Acyl-sn-glycero-3-phosphoglycerol (n-C12:0) [cytosol]. 2-Acyl-sn-glycero-3-phosphoglycerol (n-C12:0) transporter via facilitated diffusion (periplasm), no gene assigned.
- 2-Acyl-sn-glycero-3-phosphoglycerol (n-C14:0) [periplasm] -> 2-Acyl-sn-glycero-3-phosphoglycerol (n-C14:0) [cytosol]. 2-Acyl-sn-glycero-3-phosphoglycerol (n-C14:0) transporter via facilitated diffusion (periplasm), no gene assigned.
- 2-Acyl-sn-glycero-3-phosphoglycerol (n-C14:1) [periplasm] -> 2-Acyl-sn-glycero-3-phosphoglycerol (n-C14:1) [cytosol]. 2-Acyl-sn-glycero-3-phosphoglycerol (n-C14:1) transporter via facilitated diffusion (periplasm), no gene assigned.
- 2-Acyl-sn-glycero-3-phosphoglycerol (n-C16:0) [periplasm] -> 2-Acyl-sn-glycero-3-phosphoglycerol (n-C16:0) [cytosol]. 2-Acyl-sn-glycero-3-phosphoglycerol (n-C16:0) transporter via facilitated diffusion (periplasm), no gene assigned.
- 2-Acyl-sn-glycero-3-phosphoglycerol (n-C16:1) [periplasm] -> 2-Acyl-sn-glycero-3-phosphoglycerol (n-C16:1) [cytosol]. 2-Acyl-sn-glycero-3-phosphoglycerol (n-C16:1) transporter via facilitated diffusion (periplasm), no gene assigned.
- 2-Acyl-sn-glycero-3-phosphoglycerol (n-C18:0) [periplasm] -> 2-Acyl-sn-glycero-3-phosphoglycerol (n-C18:0) [cytosol]. 2-Acyl-sn-glycero-3-phosphoglycerol (n-C18:0) transporter via facilitated diffusion (periplasm), no gene assigned.
- 2-Acyl-sn-glycero-3-phosphoglycerol (n-C18:1) [periplasm] -> 2-Acyl-sn-glycero-3-phosphoglycerol (n-C18:1) [cytosol]. 2-Acyl-sn-glycero-3-phosphoglycerol (n-C18:1) transporter via facilitated diffusion (periplasm), no gene assigned.
- 2-Dehydro-D-gluconate [periplasm] + H+ [periplasm] -> 2-Dehydro-D-gluconate [cytosol] + H+ [cytosol]. 2 ketogluconate transporter, no gene assigned.
- 3-Oxoadipate [periplasm] + H+ [periplasm] -> 3-Oxoadipate [cytosol] + H+ [cytosol]. 3OXOADPt LPAREN pp RPAREN, encoded by k141_48_75.
- 4-Aminobutanoate [periplasm] + H+ [periplasm] -> 4-Aminobutanoate [cytosol] + H+ [cytosol]. 4-aminobutyrate transport in via proton symport (periplasm), encoded by k141_20_4.
- N-Acetyl-D-glucosamine [periplasm] + Phosphoenolpyruvate [cytosol] -> N-Acetyl-D-glucosamine 6-phosphate [cytosol] + Pyruvate [cytosol]. N-Acetyl-D-glucosamine transport via PEP:Pyr PTS  (periplasm), encoded by k141_19_137 or k141_28_49 or (k141_19_137 and k141_28_49).
- Adenine [periplasm] + H+ [periplasm] -> Adenine [cytosol] + H+ [cytosol]. Adenine transport via proton symport (reversible) (periplasm), encoded by k141_41_80 or k141_56_8.
- 2-Aminoethylphosphonate [periplasm] + ATP [cytosol] + H2O [cytosol] -> 2-Aminoethylphosphonate [cytosol] + ADP [cytosol] + H+ [cytosol] + Phosphate [cytosol]. AEP transport via ABC system periplasm, encoded by k141_28_100 or k141_32_23.
- 2-Oxoglutarate [periplasm] + H+ [periplasm] -> 2-Oxoglutarate [cytosol] + H+ [cytosol]. 2-oxoglutarate reversible transport via symport (periplasm), encoded by k141_48_75.
- D-Alanyl-D-alanine [periplasm] + ATP [cytosol] + H2O [cytosol] -> ADP [cytosol] + D-Alanyl-D-alanine [cytosol] + H+ [cytosol] + Phosphate [cytosol]. D-alanyl-D-alanine (DalaDala) transport via ABC system (periplasm), encoded by (k141_26_180 and k141_26_181) or (k141_26_180 and k141_26_181 and k141_5_49) or (k141_26_179 and k141_41_85 and k141_5_49 and k141_5_90) or (k141_26_180 and k141_5_49 and k141_5_90 and k141_5_91) or (k141_5_49 and k141_5_51 and k141_5_90 and k141_5_91) or (k141_26_179 and k141_26_183 and k141_41_85 and k141_5_49 and k141_5_90) or (k141_5_49 and k141_5_51 and k141_5_88 and k141_5_90 and k141_5_91).
- L-Alanine [periplasm] + ATP [cytosol] + H2O [cytosol] -> ADP [cytosol] + L-Alanine [cytosol] + H+ [cytosol] + Phosphate [cytosol]. L-alanine transport via ABC system (periplasm), encoded by k141_19_44 and k141_19_45 and k141_19_46 and k141_19_47.
- L-Alanine [periplasm] + H+ [periplasm] -> L-Alanine [cytosol] + H+ [cytosol]. L-alanine transport in via proton symport (periplasm), encoded by k141_16_36.
- Arbutin [periplasm] + Phosphoenolpyruvate [cytosol] -> Arbutin 6-phosphate [cytosol] + Pyruvate [cytosol]. Arbutin transport via PEP:Pyr PTS (periplasm), encoded by k141_28_49 or (k141_19_137 and k141_28_49).
- L-Arabinose [periplasm] + ATP [cytosol] + H2O [cytosol] -> ADP [cytosol] + L-Arabinose [cytosol] + H+ [cytosol] + Phosphate [cytosol]. L-arabinose transport via ABC system (periplasm) (EC 3.6.3.17), encoded by k141_19_76 or k141_19_79 or k141_48_95.
- L-Arabinose [periplasm] + H+ [periplasm] -> L-Arabinose [cytosol] + H+ [cytosol]. L-arabinose transport via proton symport (periplasm), encoded by k141_19_138.
- L-Arginine [periplasm] + ATP [cytosol] + H2O [cytosol] -> ADP [cytosol] + L-Arginine [cytosol] + H+ [cytosol] + Phosphate [cytosol]. L-arginine transport via ABC system (periplasm) (EC 3.6.3.21), encoded by k141_26_140 or (k141_14_32 and k141_66_33) or (k141_26_140 and k141_66_33) or (k141_14_32 and k141_26_95 and k141_48_85) or (k141_14_32 and k141_26_95 and k141_66_32) or (k141_14_33 and k141_48_82 and k141_48_84) or (k141_26_140 and k141_66_32 and k141_66_33).
- L-Arginine [periplasm] + H+ [periplasm] -> L-Arginine [cytosol] + H+ [cytosol]. L lysine transport in via proton symport  periplasm, encoded by k141_63_39.
- L-Asparagine [periplasm] + H+ [periplasm] -> L-Asparagine [cytosol] + H+ [cytosol]. L-asparagine reversible transport via proton symport (periplasm), encoded by k141_63_39.
- Arsenite [cytosol] + Sodium [periplasm] -> Arsenite [periplasm] + Sodium [cytosol]. Arsenite transporter via sodium antiport (periplasm), encoded by k141_41_3.
- L-Aspartate [periplasm] + ATP [cytosol] + H2O [cytosol] -> ADP [cytosol] + L-Aspartate [cytosol] + H+ [cytosol] + Phosphate [cytosol]. L-aspartate transport via ABC system (periplasm) (EC 3.6.3.21), encoded by (k141_26_140 and k141_48_82) or (k141_48_82 and k141_48_84) or (k141_14_33 and k141_48_82 and k141_48_84) or (k141_26_140 and k141_48_82 and k141_48_84).
- L-Aspartate [periplasm] <-> L-Aspartate [cytosol]. L-aspartate uptake via facillitated diffusion, no gene assigned.
- Beta-Alanine [periplasm] + H+ [periplasm] -> Beta-Alanine [cytosol] + H+ [cytosol]. Beta-alanine transport in via proton symport (periplasm), encoded by k141_16_36 or k141_20_4.
- ATP [cytosol] + H2O [cytosol] + Bicarbonate [periplasm] -> ADP [cytosol] + H+ [cytosol] + Bicarbonate [cytosol] + Phosphate [cytosol]. Bicarbonate transport via ABC system (periplasm), encoded by k141_41_85.
- ATP [cytosol] + Calcium [periplasm] + H2O [cytosol] -> ADP [cytosol] + Calcium [cytosol] + H+ [cytosol] + Phosphate [cytosol]. Calcium transport via ABC system (periplasm) (EC 3.6.3.8), encoded by k141_5_97 or k141_62_1.
- 1,5-Diaminopentane [cytosol] + H+ [periplasm] + L-Lysine [periplasm] -> 1,5-Diaminopentane [periplasm] + H+ [cytosol] + L-Lysine [cytosol]. Lysine/Cadaverine antiporter (periplasm), no gene assigned.
- Cellobiose [extracellular space] + Phosphoenolpyruvate [cytosol] -> 6-Phospho-beta-D-glucosyl-(1,4)-D-glucose [cytosol] + Pyruvate [cytosol]. Cellobiose transport via PEPPyr PTS, encoded by k141_28_49 or (k141_19_137 and k141_28_49).
- ATP [cytosol] + Cys Gly [periplasm] + H2O [cytosol] -> ADP [cytosol] + Cys Gly [cytosol] + H+ [cytosol] + Phosphate [cytosol]. L-Cysteinylglycine (Cys-Gly) transport via ABC system (periplasm), encoded by (k141_26_179 and k141_41_85 and k141_5_49 and k141_5_90) or (k141_26_180 and k141_5_49 and k141_5_90 and k141_5_91) or (k141_5_49 and k141_5_51 and k141_5_90 and k141_5_91) or (k141_26_179 and k141_26_183 and k141_41_85 and k141_5_49 and k141_5_90) or (k141_5_49 and k141_5_51 and k141_5_88 and k141_5_90 and k141_5_91).
- N,N'-diacetylchitobiose [periplasm] + Phosphoenolpyruvate [cytosol] -> Diacetylchitobiose-6-phosphate [cytosol] + Pyruvate [cytosol]. Chitobiose transport via PEP:Pyr PTS (periplasm), encoded by k141_28_49.
- Chloramphenicol [periplasm] -> Chloramphenicol [cytosol]. Chloramphenicol transport via diffusion  periplasm to cytosol, no gene assigned.
- CO2 [periplasm] <-> CO2 [cytosol]. CO2 transporter via diffusion (periplasm), spontaneous (no gene).
- Creatine cytosol [periplasm] + H+ [periplasm] -> Creatine cytosol [cytosol] + H+ [cytosol]. Creatine transport via proton symport  reversible  periplasm, encoded by k141_48_75.
- ATP [cytosol] + L-Carnitine [periplasm] + H2O [cytosol] -> ADP [cytosol] + L-Carnitine [cytosol] + H+ [cytosol] + Phosphate [cytosol]. L-carnitine transport via ABC system (periplasm), encoded by k141_8_8.
- L-Carnitine [periplasm] + H+ [periplasm] -> L-Carnitine [cytosol] + H+ [cytosol]. L-carnitine outward transport (H+ antiport), encoded by k141_48_75.
- Creatinine [periplasm] + H+ [periplasm] -> Creatinine [cytosol] + H+ [cytosol]. Cretinine transport via proton symport  reversible  periplasm, no gene assigned.
- ATP [cytosol] + Crotonobetaine [periplasm] + H2O [cytosol] -> ADP [cytosol] + Crotonobetaine [cytosol] + H+ [cytosol] + Phosphate [cytosol]. Crotonobetaine transport via ABC system (periplasm), encoded by k141_8_8.
- Crotonobetaine [periplasm] + H+ [periplasm] <-> Crotonobetaine [cytosol] + H+ [cytosol]. Cronobetaine outward transport (H+ antiport), encoded by k141_48_75.
- ATP [cytosol] + Copper [periplasm] + H2O [cytosol] -> ADP [cytosol] + Copper [cytosol] + H+ [cytosol] + Phosphate [cytosol]. Copper transport via ABC system (periplasm) (EC 3.6.3.4), encoded by k141_28_51 or (k141_26_19 and k141_26_20).
- Carbon monoxide [periplasm] <-> Carbon monoxide [cytosol]. Co transport via diffusion (periplasm to cytosol), spontaneous (no gene).
- D-Alanine [periplasm] + ATP [cytosol] + H2O [cytosol] -> ADP [cytosol] + D-Alanine [cytosol] + H+ [cytosol] + Phosphate [cytosol]. D-alanine transport via ABC peptide transporter, encoded by k141_19_44 and k141_19_45 and k141_19_46 and k141_19_47.
- D-Alanine [periplasm] + H+ [periplasm] -> D-Alanine [cytosol] + H+ [cytosol]. D-alanine transport in via proton symport (periplasm), encoded by k141_16_36.
- H+ [periplasm] + D-Serine [periplasm] -> H+ [cytosol] + D-Serine [cytosol]. D-serine transport in via proton symport (periplasm), encoded by k141_16_36.
- 1-deoxy-D-xylulose [periplasm] + H+ [periplasm] -> 1-deoxy-D-xylulose [cytosol] + H+ [cytosol]. 1-deoxy-d-xyluose transport, no gene assigned.
- Ethanolamine [periplasm] + H+ [periplasm] -> Ethanolamine [cytosol] + H+ [cytosol]. Ethanolamine transport in via proton symport, encoded by k141_26_172.
- Formaldehyde [periplasm] <-> Formaldehyde [cytosol]. Formaldehyde transport via diffusion (periplasm), spontaneous (no gene).
- ATP [cytosol] + Enterochelin [cytosol] + H2O [cytosol] -> ADP [cytosol] + Enterochelin [periplasm] + H+ [cytosol] + Phosphate [cytosol]. Enterochelin transport2 via ABC system periplasm, encoded by k141_16_16.
- D-Fructose [periplasm] + Phosphoenolpyruvate [cytosol] -> D-Fructose 6-phosphate [cytosol] + Pyruvate [cytosol]. Fructose transport via PEP:Pyr PTS (f6p generating) (periplasm), encoded by k141_28_49.
- D-Fructose [periplasm] + Phosphoenolpyruvate [cytosol] -> D-Fructose 1-phosphate [cytosol] + Pyruvate [cytosol]. D-fructose transport via PEP:Pyr PTS (periplasm), encoded by k141_28_49.
- ATP [cytosol] + Sn-Glycero-3-phosphocholine [periplasm] + H2O [cytosol] -> ADP [cytosol] + Sn-Glycero-3-phosphocholine [cytosol] + H+ [cytosol] + Phosphate [cytosol]. Sn-glycerol-3-phosphocholine transport via ABC system (periplasm), encoded by (k141_19_130 and k141_62_6) or (k141_5_32 and k141_62_6) or (k141_13_11 and k141_26_191 and k141_62_6).
- ATP [cytosol] + Sn-Glycero-3-phosphoethanolamine [periplasm] + H2O [cytosol] -> ADP [cytosol] + Sn-Glycero-3-phosphoethanolamine [cytosol] + H+ [cytosol] + Phosphate [cytosol]. Sn-glycerol-3-phosphoethanolamine transport via ABC system (periplasm), encoded by (k141_19_130 and k141_62_6) or (k141_5_32 and k141_62_6) or (k141_13_11 and k141_26_191 and k141_62_6).
- ATP [cytosol] + Glycerophosphoglycerol [periplasm] + H2O [cytosol] -> ADP [cytosol] + Glycerophosphoglycerol [cytosol] + H+ [cytosol] + Phosphate [cytosol]. Sn-glycerol-3-phosphoglycerol transport via ABC system (periplasm), encoded by (k141_19_130 and k141_62_6) or (k141_5_32 and k141_62_6) or (k141_13_11 and k141_26_191 and k141_62_6).
- ATP [cytosol] + Sn-Glycero-3-phospho-1-inositol [periplasm] + H2O [cytosol] -> ADP [cytosol] + Sn-Glycero-3-phospho-1-inositol [cytosol] + H+ [cytosol] + Phosphate [cytosol]. Sn-glycerol-3-phosphoethanolamine transport via ABC system (periplasm), encoded by (k141_19_130 and k141_62_6) or (k141_5_32 and k141_62_6) or (k141_13_11 and k141_26_191 and k141_62_6).
- ATP [cytosol] + Glycerophosphoserine [periplasm] + H2O [cytosol] -> ADP [cytosol] + Glycerophosphoserine [cytosol] + H+ [cytosol] + Phosphate [cytosol]. Sn-glycerol-3-phosphoserine transport via ABC system (periplasm), encoded by (k141_19_130 and k141_62_6) or (k141_5_32 and k141_62_6) or (k141_13_11 and k141_26_191 and k141_62_6).
- ATP [cytosol] + D-Galactose [periplasm] + H2O [cytosol] -> ADP [cytosol] + D-Galactose [cytosol] + H+ [cytosol] + Phosphate [cytosol]. D-galactose transport via ABC system (periplasm) (EC 3.6.3.17), encoded by k141_48_96 or (k141_19_75 and k141_19_76) or (k141_19_76 and k141_48_96) or (k141_48_94 and k141_48_96 and k141_48_97) or (k141_48_94 and k141_48_95 and k141_48_96 and k141_48_97).
- D-Galactose [periplasm] + H+ [periplasm] -> D-Galactose [cytosol] + H+ [cytosol]. D-galactose transport in via proton symport (periplasm), encoded by k141_19_138.
- ATP [cytosol] + D-Glucose [periplasm] + H2O [cytosol] -> ADP [cytosol] + D-Glucose [cytosol] + H+ [cytosol] + Phosphate [cytosol]. D-glucose transport via ABC system (periplasm) (EC 3.6.3.17), encoded by k141_48_96 or (k141_19_75 and k141_19_76) or (k141_19_76 and k141_48_96) or (k141_28_37 and k141_62_6).
- D-Glucose [periplasm] + Phosphoenolpyruvate [cytosol] -> D-Glucose 6-phosphate [cytosol] + Pyruvate [cytosol]. D-glucose transport via PEP:Pyr PTS (periplasm), encoded by k141_28_49.
- D-Glucose [periplasm] + H+ [periplasm] -> D-Glucose [cytosol] + H+ [cytosol]. D-glucose transport in via proton symport (periplasm), encoded by k141_19_138.
- ATP [cytosol] + L-Glutamine [periplasm] + H2O [cytosol] -> ADP [cytosol] + L-Glutamine [cytosol] + H+ [cytosol] + Phosphate [cytosol]. L-glutamine transport via ABC system (periplasm) (EC 3.6.3.21), encoded by (k141_14_32 and k141_66_33) or (k141_26_139 and k141_48_82) or (k141_14_33 and k141_26_139 and k141_48_82) or (k141_14_33 and k141_26_139 and k141_66_33).
- Glutarate [periplasm] + H+ [periplasm] -> Glutarate [cytosol] + H+ [cytosol]. Glutarate reversible transport via symport  periplasm, encoded by k141_48_75.
- ATP [cytosol] + L-Glutamate [periplasm] + H2O [cytosol] -> ADP [cytosol] + L-Glutamate [cytosol] + H+ [cytosol] + Phosphate [cytosol]. L-glutamate transport via ABC system (periplasm) (EC 3.6.3.21), encoded by (k141_26_140 and k141_48_82) or (k141_48_82 and k141_48_84) or (k141_14_33 and k141_48_82 and k141_48_84) or (k141_26_140 and k141_48_82 and k141_48_84).
- D-Glyceraldehyde [periplasm] <-> D-Glyceraldehyde [cytosol]. Glyceraldehyde facilitated diffusion (periplasm), encoded by k141_28_50.
- ATP [cytosol] + Glycerol 3-phosphate [periplasm] + H2O [cytosol] -> ADP [cytosol] + Glycerol 3-phosphate [cytosol] + H+ [cytosol] + Phosphate [cytosol]. Sn-Glycerol 3-phosphate transport via ABC system (periplasm) (EC 3.6.3.20), encoded by (k141_19_130 and k141_62_6) or (k141_5_32 and k141_62_6) or (k141_13_11 and k141_26_191 and k141_62_6).
- Glycerol [cytosol] <-> Glycerol [periplasm]. Glycerol transport via channel (periplasm), encoded by k141_28_50 (can also be spontaneous).
- Guanine [periplasm] + H+ [periplasm] -> Guanine [cytosol] + H+ [cytosol]. Guanine transport in via proton symport (periplasm), encoded by k141_41_80 or k141_56_8.
- Guanine [periplasm] <-> Guanine [cytosol]. Guanine transport via diffusion (periplasm), encoded by k141_52_43 or k141_56_8.
- H2O [periplasm] <-> H2O [cytosol]. H2O transport via diffusion (periplasm), encoded by k141_20_28 or k141_28_50 (can also be spontaneous).
- Mercury charged 2 [periplasm] -> Mercury charged 2 [cytosol]. Mercury  Hg2  transport via diffusion  periplasm to cytoplasm, no gene assigned.
- ATP [cytosol] + H2O [cytosol] + L-Histidine [periplasm] -> ADP [cytosol] + H+ [cytosol] + L-Histidine [cytosol] + Phosphate [cytosol]. L-histidine transport via ABC system (periplasm) (EC 3.6.3.21), encoded by k141_26_140 or (k141_26_140 and k141_66_33) or (k141_14_33 and k141_48_82 and k141_48_84) or (k141_26_140 and k141_48_83 and k141_66_33) or (k141_19_44 and k141_19_45 and k141_19_46 and k141_19_47).
- H+ [periplasm] + L-Histidine [periplasm] -> H+ [cytosol] + L-Histidine [cytosol]. L-histidine reversible transport via proton symport (periplasm), encoded by k141_16_40.
- H+ [periplasm] + L-Homoserine [cytosol] -> H+ [cytosol] + L-Homoserine [periplasm]. L-homoserineserine efflux via proton symport, encoded by k141_33_14.
- H+ [periplasm] + Hypoxanthine [periplasm] -> H+ [cytosol] + Hypoxanthine [cytosol]. Hypoxanthine transport in via proton symport (periplasm), encoded by k141_56_8.
- Hypoxanthine [periplasm] <-> Hypoxanthine [cytosol]. Hypoxanthine transport (periplasm), encoded by k141_56_8.
- H+ [periplasm] + Isocitrate [periplasm] -> H+ [cytosol] + Isocitrate [cytosol]. Isocitrate transport in via proton symport, encoded by k141_52_59.
- ATP [cytosol] + H2O [cytosol] + L-Lysine [periplasm] -> ADP [cytosol] + H+ [cytosol] + L-Lysine [cytosol] + Phosphate [cytosol]. L-lysine transport via ABC system (periplasm) (EC 3.6.3.21), encoded by k141_26_140 or (k141_14_32 and k141_48_82) or (k141_14_32 and k141_66_33) or (k141_26_140 and k141_66_33) or (k141_26_140 and k141_66_32 and k141_66_33) or (k141_14_32 and k141_14_35 and k141_48_85 and k141_66_33).
- H+ [periplasm] + L-Lysine [periplasm] -> H+ [cytosol] + L-Lysine [cytosol]. L-lysine transport in via proton symport (periplasm), encoded by k141_63_39.
- ATP [cytosol] + H2O [cytosol] + Maltohexaose [periplasm] -> ADP [cytosol] + H+ [cytosol] + Maltohexaose [cytosol] + Phosphate [cytosol]. Maltohexaose transport via ABC system (periplasm), encoded by (k141_19_63 and k141_62_6) or (k141_62_6 and k141_8_8).
- ATP [cytosol] + H2O [cytosol] + Maltose [periplasm] -> ADP [cytosol] + H+ [cytosol] + Maltose [cytosol] + Phosphate [cytosol]. Maltose transport via ABC system (periplasm) (EC 3.6.3.19), encoded by (k141_19_63 and k141_62_6) or (k141_62_6 and k141_8_8).
- Maltose [periplasm] + Phosphoenolpyruvate [cytosol] -> Maltose 6'-phosphate [cytosol] + Pyruvate [cytosol]. Maltose transport via PEP:Pyr PTS (periplasm), encoded by k141_28_49.
- D-Mannose [periplasm] + Phosphoenolpyruvate [cytosol] -> D-Mannose 6-phosphate [cytosol] + Pyruvate [cytosol]. D-mannose transport via PEP:Pyr PTS (periplasm), encoded by k141_28_49.
- H+ [periplasm] + Melibiose [periplasm] -> H+ [cytosol] + Melibiose [cytosol]. Melibiose transport in via symport (periplasm), encoded by k141_14_62.
- Methanol [periplasm] <-> Methanol [cytosol]. Methanol reversible transport via diffusion (periplasm), spontaneous (no gene).
- ATP [cytosol] + H2O [cytosol] + D-Methionine [periplasm] -> ADP [cytosol] + H+ [cytosol] + D-Methionine [cytosol] + Phosphate [cytosol]. D-methionine transport via ABC system (periplasm), encoded by k141_41_8 or (k141_41_8 and k141_41_9).
- H+ [periplasm] + S-Methyl-L-methionine [periplasm] -> H+ [cytosol] + S-Methyl-L-methionine [cytosol]. S-methylmethionine permease (periplasm), encoded by k141_63_39.
- Potassium [cytosol] + Ammonium [periplasm] -> Potassium [periplasm] + Ammonium [cytosol]. Ammonium transport out via K+ antiport (periplasm), encoded by k141_28_25.
- ATP [cytosol] + H2O [cytosol] + Nitrate [periplasm] -> ADP [cytosol] + H+ [cytosol] + Nitrate [cytosol] + Phosphate [cytosol]. Nitrate transport via ABC system (periplasm) (EC 3.6.3.26), encoded by k141_28_153.

Subsystem: Transport, Inner Membrane